A KEGG organism pathway
Organism: Rhodopseudomonas palustris TIE-1 (Prokaryotes > Bacteria > Alphaproteobacteria > Rhodopseudomonas)
Genes are placed on KEGG's reference pathway by orthology. The organism may not use every step.

Reaction sequence 1:
(1) Propanoyl-CoA => (S)-Methylmalonyl-CoA. ATP + Propanoyl-CoA + HCO3- <=> ADP + Orthophosphate + (S)-Methylmalonyl-CoA (R01859, EC 6.4.1.3). Catalysed by propionyl-CoA carboxylase alpha subunit: Rpal_3585; propionyl-CoA carboxylase beta subunit: Rpal_3618.
(2) (S)-Methylmalonyl-CoA <=> (R)-Methylmalonyl-CoA. (R)-Methylmalonyl-CoA <=> (S)-Methylmalonyl-CoA (R02765, EC 5.1.99.1). Catalysed by methylmalonyl-CoA/ethylmalonyl-CoA epimerase: Rpal_3282.
(3) (R)-Methylmalonyl-CoA <=> Succinyl-CoA (R00833, EC 5.4.99.2). Catalysed by methylmalonyl-CoA mutase: Rpal_2039, Rpal_2041.

Reaction sequence 2 (genes listed for only part of it):
(1) L-Leucine <=> 4-Methyl-2-oxopentanoate. L-Leucine + 2-Oxoglutarate <=> 4-Methyl-2-oxopentanoate + L-Glutamate (R01090, EC 2.6.1.42). Catalysed by branched-chain amino acid aminotransferase: Rpal_4854, Rpal_5073.
(2) 4-Methyl-2-oxopentanoate + Enzyme N6-(lipoyl)lysine => [Dihydrolipoyllysine-residue (2-methylpropanoyl)transferase] S-(3-methylbutanoyl)dihydrolipoyllysine. Reaction R07601 then R07602. No gene is listed for this step.
(3) [Dihydrolipoyllysine-residue (2-methylpropanoyl)transferase] S-(3-methylbutanoyl)dihydrolipoyllysine => 3-Methylbutanoyl-CoA + Enzyme N6-(dihydrolipoyl)lysine. Reaction R04097. No gene is listed for this step.
(4) Enzyme N6-(dihydrolipoyl)lysine => Enzyme N6-(lipoyl)lysine. Enzyme N6-(dihydrolipoyl)lysine + NAD+ <=> Enzyme N6-(lipoyl)lysine + NADH + H+ (R07618, EC 1.8.1.4). Catalysed by dihydrolipoyl dehydrogenase: Rpal_0180, Rpal_3205.
(5) From the product of step 3: 3-Methylbutanoyl-CoA => 3-Methylcrotonyl-CoA. 3-Methylbutanoyl-CoA + FAD <=> 3-Methylcrotonyl-CoA + FADH2 (R04095, EC 1.3.8.4, 1.3.8.7). Catalysed by acyl-CoA dehydrogenase: Rpal_0481, Rpal_0482, Rpal_0811, Rpal_0848, Rpal_1187, Rpal_1429, Rpal_1802, Rpal_1963, Rpal_2429, Rpal_3710, Rpal_4526, Rpal_5033, Rpal_5079; isovaleryl-CoA dehydrogenase: Rpal_1804.
(6) 3-Methylcrotonyl-CoA => 3-Methylglutaconyl-CoA. ATP + 3-Methylcrotonyl-CoA + HCO3- <=> ADP + Orthophosphate + 3-Methylglutaconyl-CoA (R04138, EC 6.4.1.4). Catalysed by 3-methylcrotonyl-CoA carboxylase alpha subunit: Rpal_2809; 3-methylcrotonyl-CoA carboxylase beta subunit: Rpal_2808.
(7) 3-Methylglutaconyl-CoA <=> (S)-3-Hydroxy-3-methylglutaryl-CoA. Reaction R02085. No gene is listed for this step.
(8) (S)-3-Hydroxy-3-methylglutaryl-CoA => Acetoacetate. (S)-3-Hydroxy-3-methylglutaryl-CoA <=> Acetyl-CoA + Acetoacetate (R01360, EC 4.1.3.4). Catalysed by hydroxymethylglutaryl-CoA lyase: Rpal_2810.

Further reactions:
- (S)-2-Methylbutanoyl-CoA => 2-Methylbut-2-enoyl-CoA. (S)-2-Methylbutanoyl-CoA + Acceptor <=> 2-Methylbut-2-enoyl-CoA + Reduced acceptor (R03172, EC 1.3.8.1, 1.3.8.7). Catalysed by butyryl-CoA dehydrogenase: Rpal_2548; acyl-CoA dehydrogenase: Rpal_0481, Rpal_0482, Rpal_0811, Rpal_0848, Rpal_1187, Rpal_1429, Rpal_1802, Rpal_1963, Rpal_2429, Rpal_3710, Rpal_4526, Rpal_5033, Rpal_5079.
- 2-Methylbut-2-enoyl-CoA => (2S,3S)-3-Hydroxy-2-methylbutanoyl-CoA. (2S,3S)-3-Hydroxy-2-methylbutanoyl-CoA <=> 2-Methylbut-2-enoyl-CoA + H2O (R04204, EC 4.2.1.17). Catalysed by enoyl-CoA hydratase: Rpal_2014; 3-hydroxyacyl-CoA dehydrogenase / enoyl-CoA hydratase / 3-hydroxybutyryl-CoA epimerase: Rpal_0887.
- (2S,3S)-3-Hydroxy-2-methylbutanoyl-CoA <=> 2-Methylacetoacetyl-CoA. (2S,3S)-3-Hydroxy-2-methylbutanoyl-CoA + NAD+ <=> 2-Methylacetoacetyl-CoA + NADH + H+ (R04203, EC 1.1.1.35). Catalysed by 3-hydroxyacyl-CoA dehydrogenase / enoyl-CoA hydratase / 3-hydroxybutyryl-CoA epimerase: Rpal_0887.
- 2-Methylacetoacetyl-CoA => Propanoyl-CoA + Acetyl-CoA. Propanoyl-CoA + Acetyl-CoA <=> CoA + 2-Methylacetoacetyl-CoA (R00927, EC 2.3.1.16). Catalysed by acetyl-CoA acyltransferase: Rpal_1903, Rpal_4236.
- Acetyl-CoA <=> Acetoacetyl-CoA. 2 Acetyl-CoA <=> CoA + Acetoacetyl-CoA (R00238, EC 2.3.1.16, 2.3.1.9). Catalysed by acetyl-CoA C-acetyltransferase: Rpal_1903, Rpal_4236, Rpal_0532, Rpal_0886, Rpal_1956, Rpal_2547, Rpal_3607, Rpal_3956, Rpal_4830.
- 2-Methylpropanoyl-CoA => 2-Methylprop-2-enoyl-CoA. 2-Methylpropanoyl-CoA + Acceptor <=> 2-Methylprop-2-enoyl-CoA + Reduced acceptor (R02661, EC 1.3.8.1, 1.3.8.7). Catalysed by butyryl-CoA dehydrogenase: Rpal_2548; acyl-CoA dehydrogenase: Rpal_0481, Rpal_0482, Rpal_0811, Rpal_0848, Rpal_1187, Rpal_1429, Rpal_1802, Rpal_1963, Rpal_2429, Rpal_3710, Rpal_4526, Rpal_5033, Rpal_5079.
- 2-Methylprop-2-enoyl-CoA => (S)-3-Hydroxyisobutyryl-CoA. 2-Methylprop-2-enoyl-CoA + H2O <=> (S)-3-Hydroxyisobutyryl-CoA (R04224, EC 4.2.1.17). Catalysed by enoyl-CoA hydratase: Rpal_2014; 3-hydroxyacyl-CoA dehydrogenase / enoyl-CoA hydratase / 3-hydroxybutyryl-CoA epimerase: Rpal_0887.
- (S)-3-Hydroxyisobutyrate <=> (S)-Methylmalonate semialdehyde. (S)-3-Hydroxyisobutyrate + NAD+ <=> (S)-Methylmalonate semialdehyde + NADH + H+ (R05066, EC 1.1.1.31). Catalysed by 3-hydroxyisobutyrate dehydrogenase: Rpal_3935.
- (S)-Methylmalonate semialdehyde => Methylmalonate. (S)-Methylmalonate semialdehyde + NAD+ + H2O <=> Methylmalonate + NADH + H+ (R03869, EC 1.2.1.3). Catalysed by aldehyde dehydrogenase (NAD+): Rpal_2445.
- Methylmalonate => (R)-Methylmalonyl-CoA. Methylmalonate + CoA + ATP <=> (R)-Methylmalonyl-CoA + AMP + Diphosphate (R03383, EC 6.2.1.-). Catalysed by malonyl-CoA/methylmalonyl-CoA synthetase: Rpal_0220.
- 3-Methylcrotonyl-CoA <=> 3-Hydroxyisovaleryl-CoA. 3-Hydroxyisovaleryl-CoA <=> 3-Methylcrotonyl-CoA + H2O (R04137, EC 4.2.1.17). Catalysed by enoyl-CoA hydratase: Rpal_2014; 3-hydroxyacyl-CoA dehydrogenase / enoyl-CoA hydratase / 3-hydroxybutyryl-CoA epimerase: Rpal_0887.
- Acetoacetate <=> Acetoacetyl-CoA. Succinyl-CoA + Acetoacetate <=> Succinate + Acetoacetyl-CoA (R00410, EC 2.8.3.5). Catalysed by 3-oxoacid CoA-transferase subunit A: Rpal_4635; 3-oxoacid CoA-transferase subunit B: Rpal_4634.
- L-Valine <=> 3-Methyl-2-oxobutanoic acid. L-Valine + 2-Oxoglutarate <=> 3-Methyl-2-oxobutanoic acid + L-Glutamate (R01214, EC 2.6.1.42). Catalysed by branched-chain amino acid aminotransferase: Rpal_4854, Rpal_5073.
- 2-Methyl-3-oxopropanoate => Propanoyl-CoA. 2-Methyl-3-oxopropanoate + CoA + NAD+ <=> Propanoyl-CoA + CO2 + NADH + H+ (R00922, EC 1.2.1.27). Catalysed by malonate-semialdehyde dehydrogenase (acetylating) / methylmalonate-semialdehyde dehydrogenase: Rpal_3940.
- L-Isoleucine <=> (S)-3-Methyl-2-oxopentanoic acid. L-Isoleucine + 2-Oxoglutarate <=> (S)-3-Methyl-2-oxopentanoic acid + L-Glutamate (R02199, EC 2.6.1.42). Catalysed by branched-chain amino acid aminotransferase: Rpal_4854, Rpal_5073.
- L-3-Aminoisobutanoate <=> (S)-Methylmalonate semialdehyde. L-Alanine + (S)-Methylmalonate semialdehyde <=> Pyruvate + L-3-Aminoisobutanoate (R04187, EC 2.6.1.18). Catalysed by beta-alanine--pyruvate transaminase: Rpal_1370.
- L-3-Aminoisobutanoate <=> (S)-Methylmalonate semialdehyde. L-3-Aminoisobutanoate + 2-Oxoglutarate <=> (S)-Methylmalonate semialdehyde + L-Glutamate (R04188, EC 2.6.1.22). Catalysed by 4-aminobutyrate aminotransferase / (S)-3-amino-2-methylpropionate transaminase / 5-aminovalerate transaminase: Rpal_2567.

Compounds on the reference map, across all species:
Acetyl-CoA; Thiamin diphosphate; Succinyl-CoA; Propanoyl-CoA; L-Leucine; 3-Methyl-2-oxobutanoic acid; Acetoacetate; L-Valine; 4-Methyl-2-oxopentanoate; Acetoacetyl-CoA; 2-Methyl-3-oxopropanoate; (S)-3-Hydroxy-3-methylglutaryl-CoA; L-Isoleucine; 2-Methylpropanoyl-CoA; (S)-3-Methyl-2-oxopentanoic acid; (S)-Methylmalonyl-CoA; (R)-3-Amino-2-methylpropanoate; (R)-Methylmalonyl-CoA; Methylmalonate; 3-Methylbutanoyl-CoA; 3-Methylcrotonyl-CoA; 3-Methylglutaconyl-CoA; L-3-Aminoisobutanoate; 2-Methylacetoacetyl-CoA; 2-Methylbut-2-enoyl-CoA; 2-Methylprop-2-enoyl-CoA; (2S,3S)-3-Hydroxy-2-methylbutanoyl-CoA; Branched chain fatty acid; 3-Hydroxyisovaleryl-CoA; (S)-3-Hydroxyisobutyryl-CoA; (S)-3-Hydroxyisobutyrate; (S)-Methylmalonate semialdehyde; Enzyme N6-(lipoyl)lysine; Enzyme N6-(dihydrolipoyl)lysine; 3-Methyl-1-hydroxybutyl-ThPP; [Dihydrolipoyllysine-residue (2-methylpropanoyl)transferase] S-(3-methylbutanoyl)dihydrolipoyllysine; 2-Methyl-1-hydroxypropyl-ThPP; [Dihydrolipoyllysine-residue (2-methylpropanoyl)transferase] S-(2-methylpropanoyl)dihydrolipoyllysine; 2-Methyl-1-hydroxybutyl-ThPP; [Dihydrolipoyllysine-residue (2-methylpropanoyl)transferase] S-(2-methylbutanoyl)dihydrolipoyllysine; (S)-2-Methylbutanoyl-CoA; 3-Hydroxyisovalerate

This pathway is Valine, leucine and isoleucine degradation - Rhodopseudomonas palustris TIE-1.
KEGG pathway rpt00280
Class: Metabolism > Amino acid metabolism

Modules complete in this genome:
- Propanoyl-CoA metabolism, propanoyl-CoA => succinyl-CoA (M00741)

Related pathways:
- Citrate cycle (TCA cycle); Pyrimidine metabolism; Valine, leucine and isoleucine biosynthesis; Propanoate metabolism; Terpenoid backbone biosynthesis
